One subsystem of Borkfalkia_sp904373255_corn_gapFilled_adapted (ParkinsonLab/Chicken_microbiome), a genome-scale metabolic model of an organism or community that the file does not name: 8 reactions and 2 genes.

1. 5,10-Methylenetetrahydrofolate:dUMP C-methyltransferase, EC 2.1.1.45
   dUMP + 5-10-Methylenetetrahydrofolate → Dihydrofolate + dTMP  (cytosol)
   Genes: k141_217_1095_1895

2. TMDSf, EC 2.1.1.45
   dUMP + 5-10-Methylenetetrahydrofolate + FMNH2 ⇌ H+ + FMN + Tetrahydrofolate + dTMP  (cytosol)
   Genes: k141_217_1095_1895

3. 5,6,7,8-Tetrahydrofolate:NAD+ oxidoreductase, EC 1.5.1.3, 1.5.1.4
   NAD + Tetrahydrofolate ⇌ H+ + NADH + Dihydrofolate  (cytosol)
   Genes: k141_217_1984_2481

4. 5,6,7,8-Tetrahydrofolate:NADP+ oxidoreductase, EC 1.5.1.3, 1.5.1.4
   NADP + Tetrahydrofolate ⇌ H+ + NADPH + Dihydrofolate  (cytosol)
   Genes: k141_217_1984_2481

5. Dihydrofolate:NAD+ oxidoreductase, EC 1.5.1.3, 1.5.1.4
   NAD + Dihydrofolate ⇌ H+ + NADH + Folate  (cytosol)
   Genes: k141_217_1984_2481

6. Dihydrofolate:NADP+ oxidoreductase, EC 1.5.1.3, 1.5.1.4
   H+ + NADPH + Folate → NADP + Dihydrofolate  (cytosol)
   Genes: k141_217_1984_2481

7. 5,6,7,8-tetrahydrofolate:NADP+ oxidoreductase, EC 1.5.1.3, 1.5.1.4
   2 H+ + 2 NADPH + Folate → 2 NADP + Tetrahydrofolate  (cytosol)
   Genes: k141_217_1984_2481

8. 5,6,7,8-Tetrahydrofolate:NAD+ oxidoreductase, EC 1.5.1.3, 1.5.1.4
   2 H+ + 2 NADH + Folate → 2 NAD + Tetrahydrofolate  (cytosol)
   Genes: k141_217_1984_2481

Genes: k141_217_1984_2481, k141_217_1095_1895

Subsystem: N10-formyl-tetrahydrofolate biosynthesis